bin_64_operams (gzampieri/coco_paper): Methylglyoxal Metabolism
Organism: an organism or community that the file does not name
3 reactions and 2 genes.
The model file names no subsystems; reactions are grouped by the subsystem or pathway that their identifiers have in BiGG, VMH, KEGG or MetaCyc, so a group may be only a fragment of its pathway.

reaction | equation | compartment | EC | gene rule | PMID
Hydroxyacylglutathione hydrolase | H2O + (R)-S-Lactoylglutathione → Reduced glutathione + H+ + D-Lactate | cytosol | 3.1.2.6 | bin_64_operams__6_13 | -
Lacaldehyde reductase (R-propane-1,2-diol forming) | H+ + D-Lactaldehyde + NADH ⇌ (R)-Propane-1,2-diol + NAD+ | cytosol | 1.1.1.77 | - | -
Methylglyoxal synthase | Dihydroxyacetone phosphate → Methylglyoxal + Phosphate | cytosol | 4.2.3.3 | bin_64_operams__1_37 (can also be spontaneous) | -

Genes: bin_64_operams__6_13, bin_64_operams__1_37